A KEGG organism pathway
Organism: Methylacidiphilum caldifontis (Prokaryotes > Bacteria > Verrucomicrobiota > Methylacidiphilum) (part 3 of 5)
The steps and any description are KEGG's general ones. This genome's genes are matched to them by orthology.

Reaction sequence 42 (genes listed for only part of it):
Step 1: UDP-N-acetyl-alpha-D-glucosamine <=> UDP-3-O-(3-hydroxytetradecanoyl)-N-acetylglucosamine. (3R)-3-Hydroxytetradecanoyl-[acyl-carrier protein] + UDP-N-acetyl-alpha-D-glucosamine <=> Acyl-carrier protein + UDP-3-O-(3-hydroxytetradecanoyl)-N-acetylglucosamine (R04567, EC 2.3.1.129). Catalysed by UDP-N-acetylglucosamine acyltransferase: lpxA (IT6_05210), lpxA (IT6_07340).
Step 2: UDP-3-O-(3-hydroxytetradecanoyl)-N-acetylglucosamine <=> UDP-3-O-(3-hydroxytetradecanoyl)-D-glucosamine. UDP-3-O-(3-hydroxytetradecanoyl)-N-acetylglucosamine + H2O <=> UDP-3-O-(3-hydroxytetradecanoyl)-D-glucosamine + Acetate (R04587, EC 3.5.1.108). Catalysed by UDP-3-O-[3-hydroxymyristoyl] N-acetylglucosamine deacetylase / 3-hydroxyacyl-[acyl-carrier-protein] dehydratase: IT6_05215.
Step 3: UDP-3-O-(3-hydroxytetradecanoyl)-D-glucosamine <=> UDP-2,3-bis(3-hydroxytetradecanoyl)glucosamine. UDP-3-O-(3-hydroxytetradecanoyl)-D-glucosamine + (3R)-3-Hydroxytetradecanoyl-[acyl-carrier protein] <=> UDP-2,3-bis(3-hydroxytetradecanoyl)glucosamine + Acyl-carrier protein (R04550, EC 2.3.1.191). Catalysed by UDP-3-O-[3-hydroxymyristoyl] glucosamine N-acyltransferase: lpxD (IT6_02905).
Step 4: UDP-2,3-bis(3-hydroxytetradecanoyl)glucosamine <=> Lipid X. UDP-2,3-bis(3-hydroxytetradecanoyl)glucosamine + H2O <=> UMP + Lipid X (R04549, EC 3.6.1.54). Catalysed by UDP-2,3-diacylglucosamine hydrolase: lpxI (IT6_08255).
Step 5: UDP-2,3-bis(3-hydroxytetradecanoyl)glucosamine + Lipid X <=> Lipid A disaccharide. UDP-2,3-bis(3-hydroxytetradecanoyl)glucosamine + Lipid X <=> UDP + Lipid A disaccharide (R04606, EC 2.4.1.182). Catalysed by lipid-A-disaccharide synthase: lpxB (IT6_08265).
Step 6: Lipid A disaccharide <=> 2,3,2'3'-Tetrakis(3-hydroxytetradecanoyl)-D-glucosaminyl-1,6-beta-D-glucosamine 1,4'-bisphosphate. ATP + Lipid A disaccharide <=> ADP + 2,3,2'3'-Tetrakis(3-hydroxytetradecanoyl)-D-glucosaminyl-1,6-beta-D-glucosamine 1,4'-bisphosphate (R04657, EC 2.7.1.130). Catalysed by tetraacyldisaccharide 4'-kinase: lpxK (IT6_04290).
Step 7: 2,3,2'3'-Tetrakis(3-hydroxytetradecanoyl)-D-glucosaminyl-1,6-beta-D-glucosamine 1,4'-bisphosphate <=> 3-Deoxy-D-manno-octulosonyl-lipid IV(A). 2,3,2'3'-Tetrakis(3-hydroxytetradecanoyl)-D-glucosaminyl-1,6-beta-D-glucosamine 1,4'-bisphosphate + CMP-3-deoxy-D-manno-octulosonate <=> 3-Deoxy-D-manno-octulosonyl-lipid IV(A) + CMP (R04658, EC 2.4.99.12). Catalysed by 3-deoxy-D-manno-octulosonic-acid transferase: IT6_08765.
Step 8: 3-Deoxy-D-manno-octulosonyl-lipid IV(A) <=> KDO2-lipid IVA. 3-Deoxy-D-manno-octulosonyl-lipid IV(A) + CMP-3-deoxy-D-manno-octulosonate <=> KDO2-lipid IVA + CMP (R05074, EC 2.4.99.13). Catalysed by 3-deoxy-D-manno-octulosonic-acid transferase: IT6_08765.
Step 9: KDO2-lipid IVA <=> Lauroyl-KDO2-lipid IV(A). Reaction R05146. No gene is listed for this step.
Step 10: Lauroyl-KDO2-lipid IV(A) <=> KDO2-lipid A. Reaction R05075. No gene is listed for this step.

Reaction sequence 43 (genes listed for only part of it):
Step 1: D-Glyceraldehyde 3-phosphate + Pyruvate <=> 1-Deoxy-D-xylulose 5-phosphate. Pyruvate + D-Glyceraldehyde 3-phosphate <=> 1-Deoxy-D-xylulose 5-phosphate + CO2 (R05636, EC 2.2.1.7). Catalysed by 1-deoxy-D-xylulose-5-phosphate synthase: IT6_09795.
Step 2: 1-Deoxy-D-xylulose 5-phosphate <=> 2-C-Methyl-D-erythritol 4-phosphate. 2-C-Methyl-D-erythritol 4-phosphate + NADP+ <=> 1-Deoxy-D-xylulose 5-phosphate + NADPH + H+ (R05688, EC 1.1.1.267). Catalysed by 1-deoxy-D-xylulose-5-phosphate reductoisomerase: IT6_04665.
Step 3: 2-C-Methyl-D-erythritol 4-phosphate <=> 4-(Cytidine 5'-diphospho)-2-C-methyl-D-erythritol. 2-C-Methyl-D-erythritol 4-phosphate + CTP <=> 4-(Cytidine 5'-diphospho)-2-C-methyl-D-erythritol + Diphosphate (R05633, EC 2.7.7.60). Catalysed by 2-C-methyl-D-erythritol 4-phosphate cytidylyltransferase: ispD (IT6_02455).
Step 4: 4-(Cytidine 5'-diphospho)-2-C-methyl-D-erythritol <=> 2-Phospho-4-(cytidine 5'-diphospho)-2-C-methyl-D-erythritol. 4-(Cytidine 5'-diphospho)-2-C-methyl-D-erythritol + ATP <=> 2-Phospho-4-(cytidine 5'-diphospho)-2-C-methyl-D-erythritol + ADP (R05634, EC 2.7.1.148). Catalysed by 4-diphosphocytidyl-2-C-methyl-D-erythritol kinase: ispE (IT6_00430).
Step 5: 2-Phospho-4-(cytidine 5'-diphospho)-2-C-methyl-D-erythritol <=> 2-C-Methyl-D-erythritol 2,4-cyclodiphosphate. 2-Phospho-4-(cytidine 5'-diphospho)-2-C-methyl-D-erythritol <=> 2-C-Methyl-D-erythritol 2,4-cyclodiphosphate + CMP (R05637, EC 4.6.1.12). Catalysed by 2-C-methyl-D-erythritol 2,4-cyclodiphosphate synthase: IT6_02785.
Step 6: 2-C-Methyl-D-erythritol 2,4-cyclodiphosphate <=> 1-Hydroxy-2-methyl-2-butenyl 4-diphosphate. 2-C-Methyl-D-erythritol 2,4-cyclodiphosphate + 2 Reduced ferredoxin <=> 1-Hydroxy-2-methyl-2-butenyl 4-diphosphate + H2O + 2 Oxidized ferredoxin (R08689, EC 1.17.7.1). Catalysed by (E)-4-hydroxy-3-methylbut-2-enyl-diphosphate synthase: ispG (IT6_04655). Alternatively: 1-Hydroxy-2-methyl-2-butenyl 4-diphosphate + H2O + Oxidized flavodoxin <=> 2-C-Methyl-D-erythritol 2,4-cyclodiphosphate + Reduced flavodoxin (R10859, EC 1.17.7.3). Catalysed by (E)-4-hydroxy-3-methylbut-2-enyl-diphosphate synthase: ispG.
Step 7: 1-Hydroxy-2-methyl-2-butenyl 4-diphosphate <=> Isopentenyl diphosphate. 1-Hydroxy-2-methyl-2-butenyl 4-diphosphate + 2 Reduced ferredoxin + 2 H+ <=> Isopentenyl diphosphate + 2 Oxidized ferredoxin + H2O (R05884, EC 1.17.7.4). Catalysed by 4-hydroxy-3-methylbut-2-en-1-yl diphosphate reductase: IT6_05165.
Step 8: Isopentenyl diphosphate <=> Dimethylallyl diphosphate. Reaction R01123. No gene is listed for this step.

Reaction sequence 44:
Step 1: L-Glutamine <=> Carbamoyl phosphate. 2 ATP + L-Glutamine + HCO3- + H2O <=> 2 ADP + Orthophosphate + L-Glutamate + Carbamoyl phosphate (R00575, EC 6.3.5.5). Catalysed by carbamoyl-phosphate synthase large subunit: carB (IT6_04440); carbamoyl-phosphate synthase small subunit: carA (IT6_09715).
Step 2: Carbamoyl phosphate <=> N-Carbamoyl-L-aspartate. Carbamoyl phosphate + L-Aspartate <=> Orthophosphate + N-Carbamoyl-L-aspartate (R01397, EC 2.1.3.2). Catalysed by aspartate carbamoyltransferase catalytic subunit: IT6_09705.
Step 3: N-Carbamoyl-L-aspartate <=> (S)-Dihydroorotate. (S)-Dihydroorotate + H2O <=> N-Carbamoyl-L-aspartate (R01993, EC 3.5.2.3). Catalysed by dihydroorotase: IT6_09710.
Step 4: (S)-Dihydroorotate <=> Orotate. (S)-Dihydroorotate + Fumarate <=> Orotate + Succinate (R01867, EC 1.3.98.1). Catalysed by dihydroorotate dehydrogenase (fumarate): IT6_00040, IT6_06030. Alternatively: (S)-Dihydroorotate + Quinone <=> Orotate + Hydroquinone (R01868, EC 1.3.5.2). Catalysed by dihydroorotate dehydrogenase: IT6_07025.
Step 5: Orotate + 5-Phospho-alpha-D-ribose 1-diphosphate <=> Orotidine 5'-phosphate. Orotidine 5'-phosphate + Diphosphate <=> Orotate + 5-Phospho-alpha-D-ribose 1-diphosphate (R01870, EC 2.4.2.10). Catalysed by orotate phosphoribosyltransferase: IT6_04315.
Step 6: Orotidine 5'-phosphate <=> UMP. Orotidine 5'-phosphate <=> UMP + CO2 (R00965, EC 4.1.1.23). Catalysed by orotidine-5'-phosphate decarboxylase: pyrF (IT6_00435).

Reaction sequence 45 (genes listed for only part of it):
Step 1: L-Aspartate <=> 4-Phospho-L-aspartate. Reaction R00480 (IT6_05060), as in step 1 of reaction sequence 8.
Step 2: 4-Phospho-L-aspartate <=> L-Aspartate 4-semialdehyde. Reaction R02291 (IT6_10100), as in step 2 of reaction sequence 8.
Step 3: L-Aspartate 4-semialdehyde <=> L-Homoserine. Reaction R01773 (IT6_02910), as in step 3 of reaction sequence 14. Alternatively: Reaction R01775 (IT6_02910), as in step 3 of reaction sequence 14.
Step 4: L-Homoserine <=> O-Succinyl-L-homoserine. Reaction R01777. No gene is listed for this step.
Step 5: O-Succinyl-L-homoserine <=> L-Cystathionine. Reaction R03260. No gene is listed for this step.
Step 6: From the product of step 3: L-Homoserine <=> O-Phospho-L-homoserine. Reaction R01771 (thrB), as in step 4 of reaction sequence 14.
Step 7: O-Phospho-L-homoserine <=> L-Cystathionine. Reaction R13363. No gene is listed for this step.
Step 8: L-Cystathionine <=> L-Homocysteine. Reaction R01286. No gene is listed for this step.
Step 9: L-Homocysteine <=> L-Methionine. 5-Methyltetrahydrofolate + L-Homocysteine <=> Tetrahydrofolate + L-Methionine (R00946, EC 2.1.1.13). Catalysed by methionine synthase / methylenetetrahydrofolate reductase (NADH): IT6_09245. Alternatively: 5-Methyltetrahydropteroyltri-L-glutamate + L-Homocysteine <=> Tetrahydropteroyltri-L-glutamate + L-Methionine (R04405, EC 2.1.1.14). Catalysed by 5-methyltetrahydropteroyltriglutamate--homocysteine methyltransferase: metE (IT6_07505).

Reaction sequence 46 (genes listed for only part of it):
Step 1: D-Ribulose 1,5-bisphosphate <=> 2-Phosphoglycolate + 3-Phospho-D-glycerate. D-Ribulose 1,5-bisphosphate + Oxygen <=> 3-Phospho-D-glycerate + 2-Phosphoglycolate (R03140, EC 4.1.1.39). Catalysed by ribulose-bisphosphate carboxylase large chain: IT6_00525; ribulose-bisphosphate carboxylase small chain: IT6_00530.
Step 2: 2-Phosphoglycolate <=> Glycolate. Reaction R01334. No gene is listed for this step.
Step 3: Glycolate + Oxygen <=> Glyoxylate + Hydrogen peroxide (R00475, EC 1.1.3.15). Catalysed by glycolate dehydrogenase FAD-linked subunit: IT6_02125, IT6_08400, IT6_09375; glycolate dehydrogenase FAD-binding subunit: glcE (IT6_02120); glycolate dehydrogenase iron-sulfur subunit: glcF (IT6_02115), IT6_09370.
Step 4: Hydrogen peroxide => Oxygen. Reaction R00009. No gene is listed for this step.
Step 5: From the product of step 3: Glyoxylate + L-Glutamate <=> 2-Oxoglutarate + Glycine. Glycine + 2-Oxoglutarate <=> Glyoxylate + L-Glutamate (R00372, EC 2.6.1.44). Catalysed by alanine-glyoxylate transaminase / serine-glyoxylate transaminase / serine-pyruvate transaminase: IT6_00255.
  Alternative to step 5: Glyoxylate <=> Glycine. L-Alanine + Glyoxylate <=> Pyruvate + Glycine (R00369, EC 2.6.1.44). Catalysed by alanine-glyoxylate transaminase / serine-glyoxylate transaminase / serine-pyruvate transaminase: IT6_00255.
Step 6: Glycine <=> L-Serine. Reaction R00945 (IT6_09090), as in step 1 of reaction sequence 22.
Step 7: L-Serine + Glyoxylate <=> Hydroxypyruvate + Glycine (R00588, EC 2.6.1.45). Catalysed by alanine-glyoxylate transaminase / serine-glyoxylate transaminase / serine-pyruvate transaminase: IT6_00255.
Step 8: Hydroxypyruvate <=> D-Glycerate. Reaction R01388 or R01392. No gene is listed for this step.
Step 9: D-Glycerate <=> 3-Phospho-D-glycerate. Reaction R01514. No gene is listed for this step.
Step 10: From the product of step 7: Glycine <=> Ammonia. Reaction R01221 (gcvP, IT6_00830, lpdA, gcvT, gcvH), as in step 4 of reaction sequence 24.

Reaction sequence 47 (genes listed for only part of it):
Step 1: Nitrogen <=> Ammonia. 16 ATP + Nitrogen + 8 Reduced ferredoxin + 8 H+ + 16 H2O <=> 16 Orthophosphate + 16 ADP + 8 Oxidized ferredoxin + 2 Ammonia + Hydrogen (R05185, EC 1.18.6.1). Catalysed by nitrogenase molybdenum-iron protein alpha chain: nifD (IT6_04225); nitrogenase iron protein NifH: nifH (IT6_04230); nitrogenase molybdenum-iron protein beta chain: nifK (IT6_04220).
Step 2: Ammonia <=> Hydroxylamine. Ammonia + Oxygen + Ubiquinol <=> Hydroxylamine + H2O + Ubiquinone (R00148, EC 1.14.99.39). Catalysed by methane/ammonia monooxygenase subunit B: IT6_09405, IT6_09945, IT6_09960; methane/ammonia monooxygenase subunit C: IT6_09395, IT6_09935, IT6_09950, IT6_09965.
Step 3: Hydroxylamine <=> Nitrite. Hydroxylamine + H2O + 4 Ferricytochrome c <=> Nitrite + 4 Ferrocytochrome c + 5 H+ (R10164, EC 1.7.2.6). Catalysed by hydroxylamine dehydrogenase: IT6_06280.
Step 4: Nitrite <=> Nitric oxide. Nitric oxide + H2O + Ferricytochrome c <=> Nitrite + Ferrocytochrome c + H+ (R00783, EC 1.7.2.1). Catalysed by nitrite reductase (NO-forming): IT6_01980. Alternatively: Nitric oxide + H2O + Oxidized azurin <=> Nitrite + Reduced azurin + H+ (R00785, EC 1.7.2.1). Catalysed by nitrite reductase (NO-forming): IT6_01980.
Step 5: Nitric oxide <=> Nitrous oxide. 2 Nitric oxide + 2 Ferrocytochrome c + 2 H+ <=> Nitrous oxide + 2 Ferricytochrome c + H2O (R00294, EC 1.7.2.5). Catalysed by nitric oxide reductase subunit C: IT6_06630; nitric oxide reductase subunit B: IT6_06635.
Step 6: Nitrous oxide <=> Nitrogen. Nitrogen + 2 Ferricytochrome c + H2O <=> Nitrous oxide + 2 Ferrocytochrome c + 2 H+ (R02804, EC 1.7.2.4). Catalysed by nitrous-oxide reductase: nosZ (IT6_04585).
Step 7: From the product of step 4: Nitric oxide + Ammonia <=> Hydrazine. Reaction R09799. No gene is listed for this step.
Step 8: Hydrazine <=> Nitrogen. Reaction R07174. No gene is listed for this step.

Reaction sequence 48 (genes listed for only part of it):
Step 1: Sulfur-carrier protein <=> Adenylyl-[sulfur-carrier protein]. Reaction R07459. No gene is listed for this step.
Step 2: Adenylyl-[sulfur-carrier protein] <=> Thiocarboxy-[sulfur-carrier protein]. Reaction R07461. No gene is listed for this step.
Step 3: New starting compound: L-Tyrosine <=> Iminoglycine. L-Tyrosine + S-Adenosyl-L-methionine + Reduced acceptor <=> Iminoglycine + 4-Cresol + 5'-Deoxyadenosine + L-Methionine + Acceptor (R10246, EC 4.1.99.19). Catalysed by 2-iminoacetate synthase: thiH (IT6_04860).
Step 4: 1-Deoxy-D-xylulose 5-phosphate + Iminoglycine + Thiocarboxy-[sulfur-carrier protein] <=> 2-[(2R,5Z)-2-Carboxy-4-methylthiazol-5(2H)-ylidene]ethyl phosphate. 1-Deoxy-D-xylulose 5-phosphate + Iminoglycine + Thiocarboxy-[sulfur-carrier protein] <=> 2-[(2R,5Z)-2-Carboxy-4-methylthiazol-5(2H)-ylidene]ethyl phosphate + Sulfur-carrier protein + 2 H2O (R10247, EC 2.8.1.10). Catalysed by thiazole synthase: IT6_06115.
Step 5: 2-[(2R,5Z)-2-Carboxy-4-methylthiazol-5(2H)-ylidene]ethyl phosphate <=> 2-(2-Carboxy-4-methylthiazol-5-yl)ethyl phosphate. Reaction R09977. No gene is listed for this step.
Step 6: New starting compound: Aminoimidazole ribotide <=> 4-Amino-2-methyl-5-(phosphooxymethyl)pyrimidine. Aminoimidazole ribotide + S-Adenosyl-L-methionine <=> 4-Amino-2-methyl-5-(phosphooxymethyl)pyrimidine + 5'-Deoxyadenosine + L-Methionine + Formate + CO (R03472, EC 4.1.99.17). Catalysed by phosphomethylpyrimidine synthase: thiC (IT6_06740).
Step 7: 4-Amino-2-methyl-5-(phosphooxymethyl)pyrimidine <=> 4-Amino-5-hydroxymethyl-2-methylpyrimidine diphosphate. ATP + 4-Amino-2-methyl-5-(phosphooxymethyl)pyrimidine <=> ADP + 4-Amino-5-hydroxymethyl-2-methylpyrimidine diphosphate (R04509, EC 2.7.4.7). Catalysed by hydroxymethylpyrimidine/phosphomethylpyrimidine kinase: thiD (IT6_09665).
Step 8: 4-Amino-5-hydroxymethyl-2-methylpyrimidine diphosphate + 2-(2-Carboxy-4-methylthiazol-5-yl)ethyl phosphate <=> Thiamin monophosphate. 4-Amino-5-hydroxymethyl-2-methylpyrimidine diphosphate + 2-(2-Carboxy-4-methylthiazol-5-yl)ethyl phosphate <=> Thiamin monophosphate + Diphosphate + CO2 (R10712, EC 2.5.1.3). Catalysed by thiamine-phosphate pyrophosphorylase: thiE (IT6_07895).
Step 9: Thiamin monophosphate <=> Thiamin diphosphate. ATP + Thiamin monophosphate <=> ADP + Thiamin diphosphate (R00617, EC 2.7.4.16). Catalysed by thiamine-monophosphate kinase: thiL (IT6_06775).

Reaction sequence 49 (genes listed for only part of it):
Step 1: L-Glutamate <=> L-Glutamyl-tRNA(Glu). tRNA(Glu) + L-Glutamate + ATP <=> L-Glutamyl-tRNA(Glu) + Diphosphate + AMP (R05578, EC 6.1.1.17). Catalysed by glutamyl-tRNA synthetase: IT6_07155.
Step 2: L-Glutamyl-tRNA(Glu) <=> (S)-4-Amino-5-oxopentanoate. L-Glutamyl-tRNA(Glu) + NADPH + H+ <=> (S)-4-Amino-5-oxopentanoate + tRNA(Glu) + NADP+ (R04109, EC 1.2.1.70). Catalysed by glutamyl-tRNA reductase: IT6_05430.
Step 3: (S)-4-Amino-5-oxopentanoate <=> 5-Aminolevulinate. 5-Aminolevulinate <=> (S)-4-Amino-5-oxopentanoate (R02272, EC 5.4.3.8). Catalysed by glutamate-1-semialdehyde 2,1-aminomutase: hemL (IT6_04345).
Step 4: 5-Aminolevulinate <=> Porphobilinogen. 2 5-Aminolevulinate <=> Porphobilinogen + 2 H2O (R00036, EC 4.2.1.24). Catalysed by porphobilinogen synthase: hemB (IT6_01200).
Step 5: Porphobilinogen <=> Hydroxymethylbilane. 4 Porphobilinogen + H2O <=> Hydroxymethylbilane + 4 Ammonia (R00084, EC 2.5.1.61). Catalysed by hydroxymethylbilane synthase: hemC (IT6_05425).
Step 6: Hydroxymethylbilane <=> Uroporphyrinogen III. Hydroxymethylbilane <=> Uroporphyrinogen III + H2O (R03165, EC 4.2.1.75). Catalysed by uroporphyrinogen III methyltransferase / synthase: cobA (IT6_05420).
Step 7: Uroporphyrinogen III <=> Coproporphyrinogen III. Reaction R03197. No gene is listed for this step.
Step 8: Coproporphyrinogen III <=> Protoporphyrinogen IX. Reaction R03220 or R06895. No gene is listed for this step.
Step 9: Protoporphyrinogen IX <=> Protoporphyrin. Reaction R03222 or R09489 or R12605. No gene is listed for this step.
Step 10: Protoporphyrin <=> Heme. Reaction R00310. No gene is listed for this step.

Reaction sequence 50 (genes listed for only part of it):
Step 1: Malonyl-[acyl-carrier protein] <=> Malonyl-[acp] methyl ester. Reaction R09543. No gene is listed for this step.
Step 2: Malonyl-[acp] methyl ester <=> 3-Ketoglutaryl-[acp] methyl ester. Malonyl-[acp] methyl ester + Malonyl-[acyl-carrier protein] <=> 3-Ketoglutaryl-[acp] methyl ester + CO2 + Acyl-carrier protein (R10115, EC 2.3.1.179). Catalysed by 3-oxoacyl-[acyl-carrier-protein] synthase II: fabF.
Step 3: 3-Ketoglutaryl-[acp] methyl ester <=> 3-Hydroxyglutaryl-[acp] methyl ester. 3-Ketoglutaryl-[acp] methyl ester + NADPH + H+ <=> 3-Hydroxyglutaryl-[acp] methyl ester + NADP+ (R10116, EC 1.1.1.100). Catalysed by 3-oxoacyl-[acyl-carrier protein] reductase: IT6_03015, fabG.
Step 4: 3-Hydroxyglutaryl-[acp] methyl ester <=> Enoylglutaryl-[acp] methyl ester. Reaction R10117. No gene is listed for this step.
Step 5: Enoylglutaryl-[acp] methyl ester <=> Glutaryl-[acp] methyl ester. Enoylglutaryl-[acp] methyl ester + NADPH + H+ <=> Glutaryl-[acp] methyl ester + NADP+ (R10118, EC 1.3.1.10). Catalysed by enoyl-[acyl-carrier protein] reductase I: IT6_09195.
Step 6: Glutaryl-[acp] methyl ester <=> 3-Ketopimeloyl-[acp] methyl ester. Glutaryl-[acp] methyl ester + Malonyl-[acyl-carrier protein] <=> 3-Ketopimeloyl-[acp] methyl ester + CO2 + Acyl-carrier protein (R10119, EC 2.3.1.179). Catalysed by 3-oxoacyl-[acyl-carrier-protein] synthase II: fabF.
Step 7: 3-Ketopimeloyl-[acp] methyl ester <=> 3-Hydroxypimeloyl-[acp] methyl ester. 3-Ketopimeloyl-[acp] methyl ester + NADPH + H+ <=> 3-Hydroxypimeloyl-[acp] methyl ester + NADP+ (R10120, EC 1.1.1.100). Catalysed by 3-oxoacyl-[acyl-carrier protein] reductase: IT6_03015, fabG.
Step 8: 3-Hydroxypimeloyl-[acp] methyl ester <=> Enoylpimeloyl-[acp] methyl ester. Reaction R10121. No gene is listed for this step.
Step 9: Enoylpimeloyl-[acp] methyl ester <=> Pimeloyl-[acyl-carrier protein] methyl ester. Enoylpimeloyl-[acp] methyl ester + NADPH + H+ <=> Pimeloyl-[acyl-carrier protein] methyl ester + NADP+ (R10122, EC 1.3.1.10). Catalysed by enoyl-[acyl-carrier protein] reductase I: IT6_09195.
Step 10: Pimeloyl-[acyl-carrier protein] methyl ester <=> Pimeloyl-[acyl-carrier protein]. Reaction R09725. No gene is listed for this step.

Reaction sequence 51 (genes listed for only part of it):
Step 1: GTP <=> Formamidopyrimidine nucleoside triphosphate. Reaction R00428 (IT6_06735), as in step 1 of reaction sequence 38.
Step 2: Formamidopyrimidine nucleoside triphosphate <=> 2,5-Diaminopyrimidine nucleoside triphosphate. Reaction R05046 (IT6_06735), as in step 2 of reaction sequence 38.
Step 3: 2,5-Diaminopyrimidine nucleoside triphosphate <=> 2,5-Diamino-6-(5'-triphosphoryl-3',4'-trihydroxy-2'-oxopentyl)-amino-4-oxopyrimidine. Reaction R05048 (IT6_06735), as in step 3 of reaction sequence 38.
Step 4: 2,5-Diamino-6-(5'-triphosphoryl-3',4'-trihydroxy-2'-oxopentyl)-amino-4-oxopyrimidine <=> 7,8-Dihydroneopterin 3'-triphosphate. Reaction R04639 (IT6_06735), as in step 4 of reaction sequence 38.
Step 5: 7,8-Dihydroneopterin 3'-triphosphate <=> 6-Carboxy-5,6,7,8-tetrahydropterin. 7,8-Dihydroneopterin 3'-triphosphate + H2O <=> 6-Carboxy-5,6,7,8-tetrahydropterin + Acetaldehyde + Triphosphate (R09959, EC 4.1.2.50). Catalysed by 6-pyruvoyltetrahydropterin/6-carboxytetrahydropterin synthase: queD (IT6_00390).
Step 6: 6-Carboxy-5,6,7,8-tetrahydropterin <=> 7-Carboxy-7-carbaguanine. 6-Carboxy-5,6,7,8-tetrahydropterin <=> 7-Carboxy-7-carbaguanine + Ammonia (R10002, EC 4.3.99.3). Catalysed by 7-carboxy-7-deazaguanine synthase: IT6_00420.
Step 7: 7-Carboxy-7-carbaguanine <=> 7-Cyano-7-carbaguanine. Reaction R09978. No gene is listed for this step.
Step 8: 7-Cyano-7-carbaguanine <=> 7-Aminomethyl-7-carbaguanine. Reaction R07605. No gene is listed for this step.

Reaction sequence 52:
Step 1: L-Valine <=> 3-Methyl-2-oxobutanoic acid. Reaction R01214 (ilvE), as in step 5 of reaction sequence 5.
Step 2: 3-Methyl-2-oxobutanoic acid <=> 2-Dehydropantoate. 5,10-Methylenetetrahydrofolate + 3-Methyl-2-oxobutanoic acid + H2O <=> Tetrahydrofolate + 2-Dehydropantoate (R01226, EC 2.1.2.11). Catalysed by 3-methyl-2-oxobutanoate hydroxymethyltransferase: panB (IT6_07805).
Step 3: 2-Dehydropantoate <=> (R)-Pantoate. (R)-Pantoate + NADP+ <=> 2-Dehydropantoate + NADPH + H+ (R02472, EC 1.1.1.169). Catalysed by 2-dehydropantoate 2-reductase: IT6_07415.
Step 4: New starting compound: L-Aspartate <=> beta-Alanine. L-Aspartate <=> beta-Alanine + CO2 (R00489, EC 4.1.1.15). Catalysed by glutamate decarboxylase: IT6_06905.
Step 5: (R)-Pantoate + beta-Alanine <=> Pantothenate. ATP + (R)-Pantoate + beta-Alanine <=> AMP + Diphosphate + Pantothenate (R02473, EC 6.3.2.1). Catalysed by pantoate--beta-alanine ligase: panC (IT6_05095).

Reaction sequence 53 (genes listed for only part of it):
Step 1: Chorismate <=> 3-[(1-Carboxyvinyl)oxy]benzoate. Chorismate <=> 3-[(1-Carboxyvinyl)oxy]benzoate + H2O (R10666, EC 4.2.1.151). Catalysed by chorismate dehydratase: IT6_04450.
Step 2: 3-[(1-Carboxyvinyl)oxy]benzoate <=> 6-Amino-6-deoxyfutalosine. S-Adenosyl-L-methionine + 3-[(1-Carboxyvinyl)oxy]benzoate + H2O <=> 6-Amino-6-deoxyfutalosine + L-Methionine + HCO3- (R10667, EC 2.5.1.120). Catalysed by aminodeoxyfutalosine synthase: mqnE (IT6_04370).
Step 3: 6-Amino-6-deoxyfutalosine <=> Futalosine. 6-Amino-6-deoxyfutalosine + H2O <=> Futalosine + Ammonia (R10695, EC 3.5.4.40). Catalysed by aminodeoxyfutalosine deaminase: IT6_10115.
Step 4: Futalosine <=> Dehypoxanthine futalosine. Reaction R08587. No gene is listed for this step.
Step 5: Dehypoxanthine futalosine <=> Cyclic dehypoxanthine futalosine. Dehypoxanthine futalosine + S-Adenosyl-L-methionine <=> Cyclic dehypoxanthine futalosine + 5'-Deoxyadenosine + L-Methionine (R08588, EC 1.21.98.1). Catalysed by cyclic dehypoxanthinyl futalosine synthase: mqnC (IT6_04445).
Step 6: Cyclic dehypoxanthine futalosine <=> 1,4-Dihydroxy-6-naphthoate. Cyclic dehypoxanthine futalosine <=> 1,4-Dihydroxy-6-naphthoate + Glycerone (R08589, EC 4.1.99.29). Catalysed by 5,8-dihydroxy-2-naphthoate synthase: IT6_06120.

Reaction sequence 54 (genes listed for only part of it):
Step 1: IMP <=> Xanthosine 5'-phosphate. IMP + NAD+ + H2O <=> Xanthosine 5'-phosphate + NADH + H+ (R01130, EC 1.1.1.205). Catalysed by IMP dehydrogenase: IT6_07445.
Step 2: Xanthosine 5'-phosphate <=> GMP. ATP + Xanthosine 5'-phosphate + Ammonia <=> AMP + Diphosphate + GMP (R01230, EC 6.3.5.2). Catalysed by GMP synthase (glutamine-hydrolysing): guaA (IT6_07440). Alternatively: ATP + Xanthosine 5'-phosphate + L-Glutamine + H2O <=> AMP + Diphosphate + GMP + L-Glutamate (R01231, EC 6.3.5.2). Catalysed by GMP synthase (glutamine-hydrolysing): guaA.
Step 3: GMP <=> GDP. ATP + GMP <=> ADP + GDP (R00332, EC 2.7.4.8). Catalysed by guanylate kinase: gmk (IT6_04885).
Step 4: GDP <=> GTP. Reaction R00330. No gene is listed for this step.

Reaction sequence 55 (genes listed for only part of it):
Step 1: ADP <=> dADP. dADP + Thioredoxin disulfide + H2O <=> Thioredoxin + ADP (R02017, EC 1.17.4.1). Catalysed by ribonucleoside-diphosphate reductase alpha chain: IT6_01345; ribonucleoside-diphosphate reductase beta chain: IT6_01340.
Step 2: dADP <=> dATP. Reaction R01137. No gene is listed for this step.
Step 3: New starting compound: GDP <=> dGDP. dGDP + Thioredoxin disulfide + H2O <=> GDP + Thioredoxin (R02019, EC 1.17.4.1). Catalysed by ribonucleoside-diphosphate reductase alpha chain: IT6_01345; ribonucleoside-diphosphate reductase beta chain: IT6_01340.
Step 4: dGDP <=> dGTP. Reaction R01857. No gene is listed for this step.
Step 5: New starting compound: CDP <=> dCDP. dCDP + Thioredoxin disulfide + H2O <=> Thioredoxin + CDP (R02024, EC 1.17.4.1). Catalysed by ribonucleoside-diphosphate reductase alpha chain: IT6_01345; ribonucleoside-diphosphate reductase beta chain: IT6_01340.
Step 6: dCDP <=> dCTP. Reaction R02326. No gene is listed for this step.
Step 7: New starting compound: UDP <=> dUDP. dUDP + Thioredoxin disulfide + H2O <=> Thioredoxin + UDP (R02018, EC 1.17.4.1). Catalysed by ribonucleoside-diphosphate reductase alpha chain: IT6_01345; ribonucleoside-diphosphate reductase beta chain: IT6_01340.
Step 8: dUDP <=> dUTP. Reaction R02331. No gene is listed for this step.

Reaction sequence 56:
Step 1: L-Ornithine <=> L-Glutamate 5-semialdehyde. L-Ornithine + 2-Oxoglutarate <=> L-Glutamate 5-semialdehyde + L-Glutamate (R00667, EC 2.6.1.13). Catalysed by ornithine--oxo-acid transaminase: IT6_01875.
Step 2: L-Glutamate 5-semialdehyde <=> (S)-1-Pyrroline-5-carboxylate. L-Glutamate 5-semialdehyde <=> (S)-1-Pyrroline-5-carboxylate + H2O (R03314). Non-enzymatic.
Step 3: (S)-1-Pyrroline-5-carboxylate <=> L-Proline. L-Proline + NAD+ <=> (S)-1-Pyrroline-5-carboxylate + NADH + H+ (R01248, EC 1.5.1.2). Catalysed by pyrroline-5-carboxylate reductase: IT6_07195. Alternatively: Reaction R01251 (IT6_07195), as in step 4 of reaction sequence 29.
Step 4: L-Proline <=> (S)-1-Pyrroline-5-carboxylate. Reaction R01253 (putA), as in step 1 of reaction sequence 35.

Reaction sequence 57:
Step 1: Chorismate <=> Prephenate (R01715, EC 5.4.99.5). Catalysed by chorismate mutase / prephenate dehydratase: IT6_01820.
Step 2: Prephenate <=> 3-(4-Hydroxyphenyl)pyruvate. Prephenate + NAD+ <=> 3-(4-Hydroxyphenyl)pyruvate + CO2 + NADH + H+ (R01728, EC 1.3.1.12). Catalysed by prephenate dehydrogenase: IT6_07260.
Step 3: 3-(4-Hydroxyphenyl)pyruvate <=> L-Tyrosine. L-Tyrosine + 2-Oxoglutarate <=> 3-(4-Hydroxyphenyl)pyruvate + L-Glutamate (R00734, EC 2.6.1.1, 2.6.1.9). Catalysed by aspartate aminotransferase: IT6_00145; histidinol-phosphate aminotransferase: IT6_07265.

Reaction sequence 58:
Step 1: Dimethylallyl diphosphate + Isopentenyl diphosphate <=> Geranyl diphosphate. Dimethylallyl diphosphate + Isopentenyl diphosphate <=> Diphosphate + Geranyl diphosphate (R01658, EC 2.5.1.1). Catalysed by geranylgeranyl diphosphate synthase, type II: IT6_08010.
Step 2: Geranyl diphosphate + Isopentenyl diphosphate <=> trans,trans-Farnesyl diphosphate. Geranyl diphosphate + Isopentenyl diphosphate <=> Diphosphate + trans,trans-Farnesyl diphosphate (R02003, EC 2.5.1.10). Catalysed by geranylgeranyl diphosphate synthase, type II: IT6_08010.
Step 3: trans,trans-Farnesyl diphosphate + Isopentenyl diphosphate <=> Geranylgeranyl diphosphate. trans,trans-Farnesyl diphosphate + Isopentenyl diphosphate <=> Diphosphate + Geranylgeranyl diphosphate (R02061, EC 2.5.1.29). Catalysed by geranylgeranyl diphosphate synthase, type II: IT6_08010.

Reaction sequence 59 (genes listed for only part of it):
Step 1: IMP <=> N6-(1,2-Dicarboxyethyl)-AMP. GTP + IMP + L-Aspartate <=> GDP + Orthophosphate + N6-(1,2-Dicarboxyethyl)-AMP (R01135, EC 6.3.4.4). Catalysed by adenylosuccinate synthase: IT6_06495.
Step 2: N6-(1,2-Dicarboxyethyl)-AMP <=> AMP. N6-(1,2-Dicarboxyethyl)-AMP <=> Fumarate + AMP (R01083, EC 4.3.2.2). Catalysed by adenylosuccinate lyase: IT6_05880.
Step 3: AMP <=> ADP. ATP + AMP <=> 2 ADP (R00127, EC 2.7.4.3). Catalysed by adenylate kinase: IT6_02285.
Step 4: ADP <=> ATP. Reaction R00331. No gene is listed for this step.

Reaction sequence 60 (genes listed for only part of it):
Step 1: UMP <=> UDP. ATP + UMP <=> ADP + UDP (R00158, EC 2.7.4.22). Catalysed by uridylate kinase: IT6_08465.
Step 2: UDP <=> UTP. Reaction R00156. No gene is listed for this step.
Step 3: UTP <=> CTP. ATP + UTP + Ammonia <=> ADP + Orthophosphate + CTP (R00571, EC 6.3.4.2). Catalysed by CTP synthase: IT6_01840. Alternatively: ATP + UTP + L-Glutamine + H2O <=> ADP + Orthophosphate + CTP + L-Glutamate (R00573, EC 6.3.4.2). Catalysed by CTP synthase: IT6_01840.
Step 4: CTP <=> CDP. Reaction R00570. No gene is listed for this step.

Reaction sequence 61 (genes listed for only part of it):
Step 1: D-Ribulose 5-phosphate <=> D-Arabinose 5-phosphate. D-Arabinose 5-phosphate <=> D-Ribulose 5-phosphate (R01530, EC 5.3.1.13). Catalysed by arabinose-5-phosphate isomerase: IT6_03410.
Step 2: D-Arabinose 5-phosphate <=> 3-Deoxy-D-manno-octulosonate 8-phosphate. 3-Deoxy-D-manno-octulosonate 8-phosphate + Orthophosphate <=> Phosphoenolpyruvate + D-Arabinose 5-phosphate + H2O (R03254, EC 2.5.1.55). Catalysed by 2-dehydro-3-deoxyphosphooctonate aldolase (KDO 8-P synthase): kdsA (IT6_01845).
Step 3: 3-Deoxy-D-manno-octulosonate 8-phosphate <=> 3-Deoxy-D-manno-octulosonate. Reaction R03350. No gene is listed for this step.
Step 4: 3-Deoxy-D-manno-octulosonate <=> CMP-3-deoxy-D-manno-octulosonate. CTP + 3-Deoxy-D-manno-octulosonate <=> Diphosphate + CMP-3-deoxy-D-manno-octulosonate (R03351, EC 2.7.7.38). Catalysed by 3-deoxy-manno-octulosonate cytidylyltransferase (CMP-KDO synthetase): kdsB (IT6_01835).

Reaction sequence 62 (genes listed for only part of it):
Step 1: Pimeloyl-[acyl-carrier protein] <=> 8-Amino-7-oxononanoate. Reaction R10124. No gene is listed for this step.
Step 2: New starting compound: Pimeloyl-CoA <=> 8-Amino-7-oxononanoate. Reaction R03210. No gene is listed for this step.
Step 3: 8-Amino-7-oxononanoate <=> 7,8-Diaminononanoate. S-Adenosyl-L-methionine + 8-Amino-7-oxononanoate <=> S-Adenosyl-4-methylthio-2-oxobutanoate + 7,8-Diaminononanoate (R03231, EC 2.6.1.62). Catalysed by adenosylmethionine---8-amino-7-oxononanoate aminotransferase: bioA (IT6_10125).
Step 4: 7,8-Diaminononanoate <=> Dethiobiotin. ATP + 7,8-Diaminononanoate + CO2 <=> ADP + Orthophosphate + Dethiobiotin (R03182, EC 6.3.3.3). Catalysed by dethiobiotin synthetase: bioD (IT6_01060).
Step 5: Dethiobiotin <=> Biotin. Dethiobiotin + Sulfur donor + 2 S-Adenosyl-L-methionine + 2 e- + 2 H+ <=> Biotin + 2 L-Methionine + 2 5'-Deoxyadenosine (R01078, EC 2.8.1.6). Catalysed by biotin synthase: bioB (IT6_01115).

Reaction sequence 63:
Step 1: Phosphoenolpyruvate <=> Oxaloacetate. Reaction R00345 (ppc), as in step 3 of reaction sequence 37.
Step 2: Oxaloacetate <=> L-Aspartate. L-Aspartate + 2-Oxoglutarate <=> Oxaloacetate + L-Glutamate (R00355, EC 2.6.1.1). Catalysed by aspartate aminotransferase: IT6_00145.
Step 3: L-Aspartate <=> Oxaloacetate. Reaction R00355 (IT6_00145), as in step 2 of reaction sequence 63.
Step 4: Oxaloacetate <=> Phosphoenolpyruvate. ATP + Oxaloacetate <=> ADP + Phosphoenolpyruvate + CO2 (R00341, EC 4.1.1.49). Catalysed by phosphoenolpyruvate carboxykinase (ATP): pckA (IT6_02155).

Reaction sequence 64 (genes listed for only part of it):
Step 1: Pyruvate <=> (R)-2-Methylmalate. Reaction R07399. No gene is listed for this step.
Step 2: (R)-2-Methylmalate <=> 2-Methylmaleate. (R)-2-Methylmalate <=> 2-Methylmaleate + H2O (R03896, EC 4.2.1.35). Catalysed by 3-isopropylmalate/(R)-2-methylmalate dehydratase large subunit: IT6_02920; 3-isopropylmalate/(R)-2-methylmalate dehydratase small subunit: IT6_09700.
Step 3: 2-Methylmaleate <=> D-erythro-3-Methylmalate. 2-Methylmaleate + H2O <=> D-erythro-3-Methylmalate (R03898, EC 4.2.1.35). Catalysed by 3-isopropylmalate/(R)-2-methylmalate dehydratase large subunit: IT6_02920; 3-isopropylmalate/(R)-2-methylmalate dehydratase small subunit: IT6_09700.
Step 4: D-erythro-3-Methylmalate <=> 2-Oxobutanoate. 2-Oxobutanoate + CO2 + NADH + H+ <=> D-erythro-3-Methylmalate + NAD+ (R00994, EC 1.1.1.85). Catalysed by 3-isopropylmalate dehydrogenase: leuB.

Reaction sequence 65 (genes listed for only part of it):
Step 1: D-Glucose 1-phosphate <=> dTDP-glucose. dTTP + D-Glucose 1-phosphate <=> Diphosphate + dTDP-glucose (R02328, EC 2.7.7.24). Catalysed by glucose-1-phosphate thymidylyltransferase: IT6_05645, rfbA (IT6_06070); UDP-N-acetylglucosamine diphosphorylase / glucose-1-phosphate thymidylyltransferase / UDP-N-acetylgalactosamine diphosphorylase / glucosamine-1-phosphate N-acetyltransferase / galactosamine-1-phosphate N-acetyltransferase: IT6_01180.
Step 2: dTDP-glucose <=> dTDP-4-oxo-6-deoxy-D-glucose. dTDP-glucose <=> dTDP-4-oxo-6-deoxy-D-glucose + H2O (R06513, EC 4.2.1.46). Catalysed by dTDP-glucose 4,6-dehydratase: IT6_00160, rfbB (IT6_06075).
Step 3: dTDP-4-oxo-6-deoxy-D-glucose <=> dTDP-4-dehydro-beta-L-rhamnose (R06514, EC 5.1.3.13). Catalysed by dTDP-4-dehydrorhamnose 3,5-epimerase: rfbC (IT6_03965).
Step 4: dTDP-4-dehydro-beta-L-rhamnose <=> dTDP-L-rhamnose. Reaction R02777. No gene is listed for this step.

Reaction sequence 66 (genes listed for only part of it):
Step 1: Octanoyl-[acp] <=> [Lipoyl-carrier protein E2]-N6-octanoyl-L-lysine. Reaction R12427. No gene is listed for this step.
Step 2: [Lipoyl-carrier protein E2]-N6-octanoyl-L-lysine <=> Enzyme N6-(dihydrolipoyl)lysine. [Lipoyl-carrier protein E2]-N6-octanoyl-L-lysine + [Fe-S] cluster scaffold protein carrying a [4Fe-4S]2+ cluster + 2 S-Adenosyl-L-methionine + 2 Reduced [2Fe-2S] ferredoxin + 8 H+ <=> Enzyme N6-(dihydrolipoyl)lysine + [Fe-S] cluster scaffold protein + 2 Hydrogen sulfide + 4 Fe2+ + 2 L-Methionine + 2 5'-Deoxyadenosine + 2 Oxidized [2Fe-2S] ferredoxin (R12423, EC 2.8.1.8). Catalysed by lipoyl synthase: lipA (IT6_09860).
Step 3: From the substrate of step 1: Octanoyl-[acp] <=> [Glycine cleavage system H]-N6-octanoyl-L-lysine. Octanoyl-[acp] + Glycine cleavage system H <=> [Glycine cleavage system H]-N6-octanoyl-L-lysine + Acyl-carrier protein (R12428, EC 2.3.1.181). Catalysed by lipoyl(octanoyl) transferase: IT6_08685.
Step 4: [Glycine cleavage system H]-N6-octanoyl-L-lysine <=> Dihydrolipoylprotein. [Glycine cleavage system H]-N6-octanoyl-L-lysine + [Fe-S] cluster scaffold protein carrying a [4Fe-4S]2+ cluster + 2 S-Adenosyl-L-methionine + 2 Reduced [2Fe-2S] ferredoxin + 8 H+ <=> Dihydrolipoylprotein + [Fe-S] cluster scaffold protein + 2 Hydrogen sulfide + 4 Fe2+ + 2 L-Methionine + 2 5'-Deoxyadenosine + 2 Oxidized [2Fe-2S] ferredoxin (R12424, EC 2.8.1.8). Catalysed by lipoyl synthase: lipA.

Reaction sequence 67 (genes listed for only part of it):
Step 1: UDP <=> dUDP. Reaction R02018 (IT6_01345, IT6_01340), as in step 7 of reaction sequence 55.
Step 2: dUDP <=> dUTP. Reaction R02331. No gene is listed for this step.

The pathway described above: Metabolic pathways - Methylacidiphilum caldifontis
KEGG pathway mcao01100
